Transport, periplasmatic in Escherichia coli O104 H4 str 11 02030 (part 3 of 5)
Subsystem of AGORA2 Escherichia coli O104 H4 str 11 02030, a genome-scale metabolic model of Escherichia coli O104 H4 str 11 02030, version 2.01. It holds 1159 reactions.

455. beta-glucuronidase reaction product export Dihydroxyvoriconazole, periplasmatic
   Dihydroxyvoriconazole [cytosol] -> Dihydroxyvoriconazole [periplasm]

456. Dihydroxyvoriconazole diffusion extracellular to periplasm
   Dihydroxyvoriconazole [extracellular space] <-> Dihydroxyvoriconazole [periplasm]

457. 2-deoxy-D-ribose diffusion extracellular to periplasm
   2-deoxy-D-ribose [extracellular space] <-> 2-deoxy-D-ribose [periplasm]

458. Deoxyribose transport via ABC system, periplasmatic
   ATP [cytosol] + 2-deoxy-D-ribose [periplasm] + H2O [cytosol] -> ADP [cytosol] + 2-deoxy-D-ribose [cytosol] + H+ [cytosol] + phosphate [cytosol]

459. Deoxyuridine diffusion extracellular to periplasm
   Deoxyuridine [extracellular space] <-> Deoxyuridine [periplasm]

460. deoxyuridine transport in via proton symport, periplasmatic
   Deoxyuridine [periplasm] + H+ [periplasm] -> Deoxyuridine [cytosol] + H+ [cytosol]

461. Dextrorphan O-Glucuronide diffusion extracellular to periplasm
   Dextrorphan O-Glucuronide [extracellular space] <-> Dextrorphan O-Glucuronide [periplasm]

462. Glucuronate transport in via proton symport Dextrorphan O-Glucuronide, periplasmatic
   Dextrorphan O-Glucuronide [periplasm] + H+ [periplasm] -> Dextrorphan O-Glucuronide [cytosol] + H+ [cytosol]

463. beta-glucuronidase reaction product export Dextrorphan, periplasmatic
   Dextrorphan [cytosol] -> Dextrorphan [periplasm]

464. Dextrorphan diffusion extracellular to periplasm
   Dextrorphan [extracellular space] <-> Dextrorphan [periplasm]

465. Efavirenz Glucuronide diffusion extracellular to periplasm
   Efavirenz Glucuronide [extracellular space] <-> Efavirenz Glucuronide [periplasm]

466. Glucuronate transport in via proton symport Efavirenz Glucuronide, periplasmatic
   Efavirenz Glucuronide [periplasm] + H+ [periplasm] -> Efavirenz Glucuronide [cytosol] + H+ [cytosol]

467. beta-glucuronidase reaction product export Efavirenz, periplasmatic
   Efavirenz [cytosol] -> Efavirenz [periplasm]

468. Efavirenz diffusion extracellular to periplasm
   Efavirenz [extracellular space] <-> Efavirenz [periplasm]

469. Eltrombopag Glucuronide (M2) diffusion extracellular to periplasm
   Eltrombopag Glucuronide (M2) [extracellular space] <-> Eltrombopag Glucuronide (M2) [periplasm]

470. Glucuronate transport in via proton symport Eltrombopag Glucuronide (M2), periplasmatic
   Eltrombopag Glucuronide (M2) [periplasm] + H+ [periplasm] -> Eltrombopag Glucuronide (M2) [cytosol] + H+ [cytosol]

471. Eltrombopag M3 (Glucuronide Conjugate) diffusion extracellular to periplasm
   Eltrombopag M3 (Glucuronide Conjugate) [extracellular space] <-> Eltrombopag M3 (Glucuronide Conjugate) [periplasm]

472. Glucuronate transport in via proton symport Eltrombopag M3 (Glucuronide Conjugate), periplasmatic
   Eltrombopag M3 (Glucuronide Conjugate) [periplasm] + H+ [periplasm] -> Eltrombopag M3 (Glucuronide Conjugate) [cytosol] + H+ [cytosol]

473. Eltrombopag M4 (Glucuronide Conjugate) diffusion extracellular to periplasm
   Eltrombopag M4 (Glucuronide Conjugate) [extracellular space] <-> Eltrombopag M4 (Glucuronide Conjugate) [periplasm]

474. Glucuronate transport in via proton symport Eltrombopag M4 (Glucuronide Conjugate), periplasmatic
   Eltrombopag M4 (Glucuronide Conjugate) [periplasm] + H+ [periplasm] -> Eltrombopag M4 (Glucuronide Conjugate) [cytosol] + H+ [cytosol]

475. beta-glucuronidase reaction product export Eltrombopag, periplasmatic
   Eltrombopag [cytosol] -> Eltrombopag [periplasm]

476. Eltrombopag diffusion extracellular to periplasm
   Eltrombopag [extracellular space] <-> Eltrombopag [periplasm]

477. 17beta-estradiol 3-glucosiduronic acid diffusion extracellular to periplasm
   17beta-estradiol 3-glucosiduronic acid [extracellular space] <-> 17beta-estradiol 3-glucosiduronic acid [periplasm]

478. Glucuronate transport in via proton symport estradiol-17-glucuronide, periplasmatic
   17beta-estradiol 3-glucosiduronic acid [periplasm] + H+ [periplasm] -> 17beta-estradiol 3-glucosiduronic acid [cytosol] + H+ [cytosol]

479. beta-glucuronidase reaction product export estradiol, periplasmatic
   Estradiol c [cytosol] -> Estradiol c [periplasm]

480. estradiol diffusion extracellular to periplasm
   Estradiol c [extracellular space] <-> Estradiol c [periplasm]

481. 16-Glucuronide-estriol diffusion extracellular to periplasm
   16-Glucuronide-estriol [extracellular space] <-> 16-Glucuronide-estriol [periplasm]

482. Glucuronate transport in via proton symport estriol-16-glucuronide, periplasmatic
   16-Glucuronide-estriol [periplasm] + H+ [periplasm] -> 16-Glucuronide-estriol [cytosol] + H+ [cytosol]

483. beta-glucuronidase reaction product export estriol, periplasmatic
   Estriol c [cytosol] -> Estriol c [periplasm]

484. estriol diffusion extracellular to periplasm
   Estriol c [extracellular space] <-> Estriol c [periplasm]

485. estrone 3-glucosiduronic acid diffusion extracellular to periplasm
   estrone 3-glucosiduronic acid [extracellular space] <-> estrone 3-glucosiduronic acid [periplasm]

486. Glucuronate transport in via proton symport Estrone-3-glucuronide, periplasmatic
   estrone 3-glucosiduronic acid [periplasm] + H+ [periplasm] -> estrone 3-glucosiduronic acid [cytosol] + H+ [cytosol]

487. estrone diffusion extracellular to periplasm
   Estrone cytosol [extracellular space] <-> Estrone cytosol [periplasm]

488. beta-glucuronidase reaction product export estrone, periplasmatic
   Estrone cytosol [cytosol] -> Estrone cytosol [periplasm]

489. etha[c] diffusion extracellular to periplasm
   Ethanolamine [extracellular space] <-> Ethanolamine [periplasm]

490. Ethanolamine transport in via proton symport, periplasmatic
   Ethanolamine [periplasm] + H+ [periplasm] -> Ethanolamine [cytosol] + H+ [cytosol]

491. ethanesulfonate diffusion extracellular to periplasm
   ethanesulfonate [extracellular space] <-> ethanesulfonate [periplasm]

492. ethanesulfonate transport via ABC system, periplasmatic
   ATP [cytosol] + ethanesulfonate [periplasm] + H2O [cytosol] -> ADP [cytosol] + ethanesulfonate [cytosol] + H+ [cytosol] + phosphate [cytosol]

493. ethanol diffusion extracellular to periplasm
   Ethanol [extracellular space] <-> Ethanol [periplasm]

494. ethanol reversible transport via proton symport, periplasmatic
   Ethanol [periplasm] + H+ [periplasm] <-> Ethanol [cytosol] + H+ [cytosol]

495. Ezetimibe Glucuronide diffusion extracellular to periplasm
   Ezetimibe Glucuronide [extracellular space] <-> Ezetimibe Glucuronide [periplasm]

496. Glucuronate transport in via proton symport Ezetimibe Glucuronide, periplasmatic
   Ezetimibe Glucuronide [periplasm] + H+ [periplasm] -> Ezetimibe Glucuronide [cytosol] + H+ [cytosol]

497. beta-glucuronidase reaction product export Ezetimibe, periplasmatic
   Ezetimibe [cytosol] -> Ezetimibe [periplasm]

498. Ezetimibe diffusion extracellular to periplasm
   Ezetimibe [extracellular space] <-> Ezetimibe [periplasm]

499. formaldehyde diffusion extracellular to periplasm
   formaldehyde [extracellular space] <-> formaldehyde [periplasm]

500. Free Diffusion, periplasmatic
   formaldehyde [periplasm] <-> formaldehyde [cytosol]

501. 5-Fluorocytosine diffusion extracellular to periplasm
   5-Fluorocytosine [extracellular space] <-> 5-Fluorocytosine [periplasm]

502. 5-fluorocytosine transport via Faciliated Diffusion, periplasmatic
   5-Fluorocytosine [periplasm] <-> 5-Fluorocytosine [cytosol]

503. Fe2+ diffusion extracellular to periplasm
   Fe2+ [extracellular space] <-> Fe2+ [periplasm]

504. iron (II) transport via ABC system, periplasmatic
   ATP [cytosol] + Fe2+ [periplasm] + H2O [cytosol] -> ADP [cytosol] + Fe2+ [cytosol] + H+ [cytosol] + phosphate [cytosol]

505. Fe3+ diffusion extracellular to periplasm
   Fe3+ [extracellular space] <-> Fe3+ [periplasm]

506. iron (III) transport via ABC system, periplasmatic, EC 3.6.3.30
   ATP [cytosol] + Fe3+ [periplasm] + H2O [cytosol] -> ADP [cytosol] + Fe3+ [cytosol] + H+ [cytosol] + phosphate [cytosol]

507. iron III transport, periplasmatic
   Fe3+ [periplasm] -> Fe3+ [cytosol]

508. Ferrichrome diffusion extracellular to periplasm
   Ferrichrome [extracellular space] <-> Ferrichrome [periplasm]

509. Ferrichrome transport via ABC module, periplasmatic, EC 3.6.3.34
   ATP [cytosol] + Ferrichrome [periplasm] + H2O [cytosol] -> ADP [cytosol] + Ferrichrome [cytosol] + H+ [cytosol] + phosphate [cytosol]

510. Folate secretion, periplasmatic
   Folate [cytosol] -> Folate [periplasm]

511. Folate diffusion extracellular to periplasm
   Folate [extracellular space] <-> Folate [periplasm]

512. Formate diffusion extracellular to periplasm
   Formate [extracellular space] <-> Formate [periplasm]

513. formate transport in via proton symport, periplasmatic
   Formate [periplasm] + H+ [periplasm] <-> Formate [cytosol] + H+ [cytosol]

514. D-Fructuronate diffusion extracellular to periplasm
   D-Fructuronate [extracellular space] <-> D-Fructuronate [periplasm]

515. D-fructuronate transport via proton symport, reversible, periplasmatic
   D-Fructuronate [periplasm] + H+ [periplasm] <-> D-Fructuronate [cytosol] + H+ [cytosol]

516. D-Fructose diffusion extracellular to periplasm
   D-Fructose [extracellular space] <-> D-Fructose [periplasm]

517. D-fructose transport via PEP:Pyr PTS, periplasmatic
   D-Fructose [periplasm] + Phosphoenolpyruvate [cytosol] -> D-Fructose 1-phosphate [cytosol] + Pyruvate [cytosol]

518. L-Fucose 1-phosphate diffusion extracellular to periplasm
   L-Fucose 1-phosphate [extracellular space] <-> L-Fucose 1-phosphate [periplasm]

519. Fucose 1-phosphate transport via phosphate antiport, periplasmatic
   L-Fucose 1-phosphate [periplasm] + 2 phosphate [cytosol] <-> L-Fucose 1-phosphate [cytosol] + 2 phosphate [periplasm]

520. Fumarate diffusion extracellular to periplasm
   Fumarate [extracellular space] <-> Fumarate [periplasm]

521. Fumarate transport via proton symport (2 H), periplasmatic
   Fumarate [periplasm] + 2 H+ [periplasm] -> Fumarate [cytosol] + 2 H+ [cytosol]

522. Fumarate transport via diffusion, periplasmatic
   Fumarate [cytosol] <-> Fumarate [periplasm]

523. fumarate irreversible transport via symport, periplasmatic
   Fumarate [periplasm] + H+ [periplasm] -> Fumarate [cytosol] + H+ [cytosol]

524. fluvstatin-glucuronide diffusion extracellular to periplasm
   fluvstatin-glucuronide [extracellular space] <-> fluvstatin-glucuronide [periplasm]

525. Glucuronate transport in via proton symport fluvstatin-glucuronide, periplasmatic
   fluvstatin-glucuronide [periplasm] + H+ [periplasm] -> fluvstatin-glucuronide [cytosol] + H+ [cytosol]

526. des-isopropyl-dihydro-fluvastatin-tetranor-glucuronide diffusion extracellular to periplasm
   des-isopropyl-dihydro-fluvastatin-tetranor-glucuronide [extracellular space] <-> des-isopropyl-dihydro-fluvastatin-tetranor-glucuronide [periplasm]

527. Glucuronate transport in via proton symport des-isopropyl-dihydro-fluvastatin-tetranor-glucuronide, periplasmatic
   des-isopropyl-dihydro-fluvastatin-tetranor-glucuronide [periplasm] + H+ [periplasm] -> des-isopropyl-dihydro-fluvastatin-tetranor-glucuronide [cytosol] + H+ [cytosol]

528. beta-glucuronidase reaction product export des-isopropyl-dihydro-fluvastatin-tetranor, periplasmatic
   des-isopropyl-dihydro-fluvastatin-tetranor [cytosol] -> des-isopropyl-dihydro-fluvastatin-tetranor [periplasm]

529. des-isopropyl-dihydro-fluvastatin-tetranor diffusion extracellular to periplasm
   des-isopropyl-dihydro-fluvastatin-tetranor [extracellular space] <-> des-isopropyl-dihydro-fluvastatin-tetranor [periplasm]

530. beta-glucuronidase reaction product export fluvastatin, periplasmatic
   fluvastatin [cytosol] -> fluvastatin [periplasm]

531. fluvastatin diffusion extracellular to periplasm
   fluvastatin [extracellular space] <-> fluvastatin [periplasm]

532. D-Glucose 6-phosphate diffusion extracellular to periplasm
   D-Glucose 6-phosphate [extracellular space] <-> D-Glucose 6-phosphate [periplasm]

533. Glucose-6-phosphate transport via phosphate antiport, periplasmatic
   D-Glucose 6-phosphate [periplasm] + 2 phosphate [cytosol] -> D-Glucose 6-phosphate [cytosol] + 2 phosphate [periplasm]

534. D-Galactonate diffusion extracellular to periplasm
   D-Galactonate [extracellular space] <-> D-Galactonate [periplasm]

535. D-galactonate transport via proton symport, reversible, periplasmatic
   D-Galactonate [periplasm] + H+ [periplasm] <-> D-Galactonate [cytosol] + H+ [cytosol]

536. D-Galactarate diffusion extracellular to periplasm
   D-Galactarate [extracellular space] <-> D-Galactarate [periplasm]

537. galactarate transport in via proton symport, periplasmatic
   D-Galactarate [periplasm] + H+ [periplasm] <-> D-Galactarate [cytosol] + H+ [cytosol]

538. galactitol diffusion extracellular to periplasm
   galactitol [extracellular space] <-> galactitol [periplasm]

539. Galactitol transport via PEP:Pyr PTS, periplasmatic
   galactitol [periplasm] + Phosphoenolpyruvate [cytosol] -> Galactitol 1-phosphate [cytosol] + Pyruvate [cytosol]

540. galacturonate transport in via proton symport, periplasmatic
   D-Galacturonate [cytosol] + H+ [cytosol] <-> D-Galacturonate [periplasm] + H+ [periplasm]

541. D-Galacturonate diffusion extracellular to periplasm
   D-Galacturonate [extracellular space] <-> D-Galacturonate [periplasm]

542. D-Galactose diffusion extracellular to periplasm
   D-Galactose [extracellular space] <-> D-Galactose [periplasm]

543. D-galactose transport via ABC system, periplasmatic, EC 3.6.3.17
   ATP [cytosol] + D-Galactose [periplasm] + H2O [cytosol] -> ADP [cytosol] + D-Galactose [cytosol] + H+ [cytosol] + phosphate [cytosol]

544. Galactose Transport (Uniport), periplasmatic
   D-Galactose [periplasm] <-> D-Galactose [cytosol]

545. D-Galactose Transport via Proton Symport, periplasmatic
   D-Galactose [periplasm] + 2 H+ [periplasm] -> D-Galactose [cytosol] + 2 H+ [cytosol]

546. D-Glucosamine diffusion extracellular to periplasm
   D-Glucosamine [extracellular space] <-> D-Glucosamine [periplasm]

547. D-glucosamine transport via PEP:Pyr PTS, periplasmatic
   D-Glucosamine [periplasm] + Phosphoenolpyruvate [cytosol] -> D-Glucosamine 6-phosphate [cytosol] + Pyruvate [cytosol]

548. gamma-butyrobetaine transport, periplasmatic
   gamma-butyrobetaine [cytosol] -> gamma-butyrobetaine [periplasm]

549. Glycocholate diffusion extracellular to periplasm
   glycocholate [extracellular space] <-> glycocholate [periplasm]

550. glucuronide-conjugate of 3-methoxy-acetaminophen diffusion extracellular to periplasm
   glucuronide-conjugate of 3-methoxy-acetaminophen [extracellular space] <-> glucuronide-conjugate of 3-methoxy-acetaminophen [periplasm]

551. Glucuronate transport in via proton symport glucuronide-conjugate of 3-methoxy-acetaminophen, periplasmatic
   glucuronide-conjugate of 3-methoxy-acetaminophen [periplasm] + H+ [periplasm] -> glucuronide-conjugate of 3-methoxy-acetaminophen [cytosol] + H+ [cytosol]

552. D-gluconate diffusion extracellular to periplasm
   D-gluconate [extracellular space] <-> D-gluconate [periplasm]

553. D-gluconate transport via proton symport, reversible, periplasmatic
   D-gluconate [periplasm] + H+ [periplasm] <-> D-gluconate [cytosol] + H+ [cytosol]

554. D-glucarate(2-) diffusion extracellular to periplasm
   D-glucarate(2-) [extracellular space] <-> D-glucarate(2-) [periplasm]

555. glucarate transport in via proton symport, periplasmatic
   D-glucarate(2-) [periplasm] + H+ [periplasm] <-> D-glucarate(2-) [cytosol] + H+ [cytosol]

556. D-glucuronate diffusion extracellular to periplasm
   D-glucuronate [extracellular space] <-> D-glucuronate [periplasm]

557. glucuronate transport in via proton symport, periplasmatic
   D-glucuronate [periplasm] + H+ [periplasm] <-> D-glucuronate [cytosol] + H+ [cytosol]

558. D-glucose diffusion extracellular to periplasm
   D-glucose [extracellular space] <-> D-glucose [periplasm]

559. D-glucose transport via ABC system, periplasmatic, EC 3.6.3.17
   ATP [cytosol] + D-glucose [periplasm] + H2O [cytosol] -> ADP [cytosol] + D-glucose [cytosol] + H+ [cytosol] + phosphate [cytosol]

560. D-glucose transport via PEP:Pyr PTS, periplasmatic
   D-glucose [periplasm] + Phosphoenolpyruvate [cytosol] -> D-Glucose 6-phosphate [cytosol] + Pyruvate [cytosol]

561. D-glucose transport in via proton symport, periplasmatic
   D-glucose [periplasm] + H+ [periplasm] -> D-glucose [cytosol] + H+ [cytosol]

562. L-glutamine diffusion extracellular to periplasm
   L-glutamine [extracellular space] <-> L-glutamine [periplasm]

563. L-glutamine transport via ABC system, periplasmatic, EC 3.6.3.21
   ATP [cytosol] + L-glutamine [periplasm] + H2O [cytosol] -> ADP [cytosol] + L-glutamine [cytosol] + H+ [cytosol] + phosphate [cytosol]

564. L-glutamine reversible transport via proton symport, periplasmatic
   L-glutamine [periplasm] + H+ [periplasm] <-> L-glutamine [cytosol] + H+ [cytosol]

565. Galantamine Glucuronide diffusion extracellular to periplasm
   Galantamine Glucuronide [extracellular space] <-> Galantamine Glucuronide [periplasm]

566. Glucuronate transport in via proton symport Galantamine Glucuronide, periplasmatic
   Galantamine Glucuronide [periplasm] + H+ [periplasm] -> Galantamine Glucuronide [cytosol] + H+ [cytosol]

567. beta-glucuronidase reaction product export Galantamine, periplasmatic
   Galantamine [cytosol] -> Galantamine [periplasm]

568. Galantamine diffusion extracellular to periplasm
   Galantamine [extracellular space] <-> Galantamine [periplasm]

569. L-glutamate diffusion extracellular to periplasm
   L-glutamate [extracellular space] <-> L-glutamate [periplasm]

570. L-glutamate transport via ABC system, periplasmatic, EC 3.6.3.21
   ATP [cytosol] + L-glutamate [periplasm] + H2O [cytosol] -> ADP [cytosol] + L-glutamate [cytosol] + H+ [cytosol] + phosphate [cytosol]

571. L-glutamate transport in via proton symport, periplasmatic
   L-glutamate [periplasm] + H+ [periplasm] -> L-glutamate [cytosol] + H+ [cytosol]

572. Major Facilitator (Mfs) Tcdb:2.A.18.6.3, periplasmatic
   L-glutamate [periplasm] + Sodium [periplasm] -> L-glutamate [cytosol] + Sodium [cytosol]

573. Glycyl-L-asparagine diffusion extracellular to periplasm
   Glycyl-L-asparagine [extracellular space] <-> Glycyl-L-asparagine [periplasm]

574. Glycyl-L-asparagine transport via ABC system, periplasmatic
   ATP [cytosol] + Glycyl-L-asparagine [periplasm] + H2O [cytosol] -> ADP [cytosol] + Glycyl-L-asparagine [cytosol] + H+ [cytosol] + phosphate [cytosol]

575. Glycyl-L-aspartate diffusion extracellular to periplasm
   Glycyl-L-aspartate [extracellular space] <-> Glycyl-L-aspartate [periplasm]

576. Glycyl-L-aspartate transport via ABC system, periplasmatic
   ATP [cytosol] + Glycyl-L-aspartate [periplasm] + H2O [cytosol] -> ADP [cytosol] + Glycyl-L-aspartate [cytosol] + H+ [cytosol] + phosphate [cytosol]

577. glycine betaine diffusion extracellular to periplasm
   glycine betaine [extracellular space] <-> glycine betaine [periplasm]

578. Glycine betaine transport via ABC system, periplasmatic
   ATP [cytosol] + glycine betaine [periplasm] + H2O [cytosol] -> ADP [cytosol] + glycine betaine [cytosol] + H+ [cytosol] + phosphate [cytosol]

579. Glycine betaine transport via proton symport, reversible, periplasmatic
   glycine betaine [periplasm] + H+ [periplasm] <-> glycine betaine [cytosol] + H+ [cytosol]

580. Glycerol 3-phosphate diffusion extracellular to periplasm
   Glycerol 3-phosphate [extracellular space] <-> Glycerol 3-phosphate [periplasm]

581. sn-Glycerol 3-phosphate transport via ABC system, periplasmatic, EC 3.6.3.20
   ATP [cytosol] + Glycerol 3-phosphate [periplasm] + H2O [cytosol] -> ADP [cytosol] + Glycerol 3-phosphate [cytosol] + H+ [cytosol] + phosphate [cytosol]

582. glycerol-3-phosphate transport in via proton symport irreversible, periplasmatic
   Glycerol 3-phosphate [periplasm] + H+ [periplasm] -> Glycerol 3-phosphate [cytosol] + H+ [cytosol]

583. glycolate diffusion extracellular to periplasm
   glycolate [extracellular space] <-> glycolate [periplasm]

584. glycolate transport via proton symport, reversible, periplasmatic
   glycolate [periplasm] + H+ [periplasm] <-> glycolate [cytosol] + H+ [cytosol]

585. Gly-Cys diffusion extracellular to periplasm
   Gly-Cys [extracellular space] <-> Gly-Cys [periplasm]

586. Gly-Cys ABC transporter, periplasmatic
   ATP [cytosol] + Gly-Cys [periplasm] + H2O [cytosol] -> ADP [cytosol] + Gly-Cys [cytosol] + H+ [cytosol] + phosphate [cytosol]

587. Glycerol diffusion extracellular to periplasm
   Glycerol [extracellular space] <-> Glycerol [periplasm]

588. Glycerol Transport via Channel, periplasmatic
   Glycerol [cytosol] <-> Glycerol [periplasm]

589. Glycyl-L-glutamine diffusion extracellular to periplasm
   Glycyl-L-glutamine [extracellular space] <-> Glycyl-L-glutamine [periplasm]

590. Glycyl-L-glutamine transport via ABC system, periplasmatic
   ATP [cytosol] + Glycyl-L-glutamine [periplasm] + H2O [cytosol] -> ADP [cytosol] + Glycyl-L-glutamine [cytosol] + H+ [cytosol] + phosphate [cytosol]

591. Glycyl-L-glutamate diffusion extracellular to periplasm
   Glycyl-L-glutamate [extracellular space] <-> Glycyl-L-glutamate [periplasm]

592. Glycyl-L-glutamate transport via ABC system, periplasmatic
   ATP [cytosol] + Glycyl-L-glutamate [periplasm] + H2O [cytosol] -> ADP [cytosol] + Glycyl-L-glutamate [cytosol] + H+ [cytosol] + phosphate [cytosol]

593. Glycylleucine diffusion extracellular to periplasm
   Glycylleucine [extracellular space] <-> Glycylleucine [periplasm]

594. Transport of Glycylleucine by the Apical Pept1 Amino Acid Transporters, periplasmatic
   Glycylleucine [periplasm] + H+ [periplasm] -> Glycylleucine [cytosol] + H+ [cytosol]

595. Glycyl-L-methionine diffusion extracellular to periplasm
   Glycyl-L-methionine [extracellular space] <-> Glycyl-L-methionine [periplasm]

596. Glycyl-L-methionine transport via ABC system, periplasmatic
   ATP [cytosol] + Glycyl-L-methionine [periplasm] + H2O [cytosol] -> ADP [cytosol] + Glycyl-L-methionine [cytosol] + H+ [cytosol] + phosphate [cytosol]

597. Glycylphenylalanine diffusion extracellular to periplasm
   Glycylphenylalanine [extracellular space] <-> Glycylphenylalanine [periplasm]

598. Glycyl-L-phenylalanine transport via ABC system, periplasmatic
   ATP [cytosol] + Glycylphenylalanine [periplasm] + H2O [cytosol] -> ADP [cytosol] + Glycylphenylalanine [cytosol] + H+ [cytosol] + phosphate [cytosol]

599. Glycylproline diffusion extracellular to periplasm
   Glycylproline [extracellular space] <-> Glycylproline [periplasm]

600. Glycyl-L-proline transport via ABC system, periplasmatic
   ATP [cytosol] + Glycylproline [periplasm] + H2O [cytosol] -> ADP [cytosol] + Glycylproline [cytosol] + H+ [cytosol] + phosphate [cytosol]

601. Glycyl-L-tyrosine diffusion extracellular to periplasm
   Glycyl-L-tyrosine [extracellular space] <-> Glycyl-L-tyrosine [periplasm]

602. Glycyl-L-tyrosine transport via ABC system, periplasmatic
   ATP [cytosol] + Glycyl-L-tyrosine [periplasm] + H2O [cytosol] -> ADP [cytosol] + Glycyl-L-tyrosine [cytosol] + H+ [cytosol] + phosphate [cytosol]

603. Glycine diffusion extracellular to periplasm
   Glycine [extracellular space] <-> Glycine [periplasm]

604. Glycine Reversible Transport via Proton Symport, periplasmatic
   Glycine [periplasm] + H+ [periplasm] <-> Glycine [cytosol] + H+ [cytosol]

605. Gemfibrozil 1-O-Beta-Glucuronide diffusion extracellular to periplasm
   Gemfibrozil 1-O-Beta-Glucuronide [extracellular space] <-> Gemfibrozil 1-O-Beta-Glucuronide [periplasm]

606. Glucuronate transport in via proton symport Gemfibrozil 1-O-Beta-Glucuronide, periplasmatic
   Gemfibrozil 1-O-Beta-Glucuronide [periplasm] + H+ [periplasm] -> Gemfibrozil 1-O-Beta-Glucuronide [cytosol] + H+ [cytosol]

607. M3 Glucuronide diffusion extracellular to periplasm
   M3 Glucuronide [extracellular space] <-> M3 Glucuronide [periplasm]

608. Glucuronate transport in via proton symport M3 Glucuronide, periplasmatic
   M3 Glucuronide [periplasm] + H+ [periplasm] -> M3 Glucuronide [cytosol] + H+ [cytosol]

609. beta-glucuronidase reaction product export Gemfibrozil M3 (Benzoic Acid Metabolite), periplasmatic
   Gemfibrozil M3 (Benzoic Acid Metabolite) [cytosol] -> Gemfibrozil M3 (Benzoic Acid Metabolite) [periplasm]

610. Gemfibrozil M3 (Benzoic Acid Metabolite) diffusion extracellular to periplasm
   Gemfibrozil M3 (Benzoic Acid Metabolite) [extracellular space] <-> Gemfibrozil M3 (Benzoic Acid Metabolite) [periplasm]

611. M2 Glucuronide diffusion extracellular to periplasm
   M2 Glucuronide [extracellular space] <-> M2 Glucuronide [periplasm]

612. Glucuronate transport in via proton symport M2 Glucuronide, periplasmatic
   M2 Glucuronide [periplasm] + H+ [periplasm] -> M2 Glucuronide [cytosol] + H+ [cytosol]

613. beta-glucuronidase reaction product export Gemfibrozil M2 (Benzyl Alcohol Metabolite), periplasmatic
   Gemfibrozil M2 (Benzyl Alcohol Metabolite) [cytosol] -> Gemfibrozil M2 (Benzyl Alcohol Metabolite) [periplasm]

614. Gemfibrozil M2 (Benzyl Alcohol Metabolite) diffusion extracellular to periplasm
   Gemfibrozil M2 (Benzyl Alcohol Metabolite) [extracellular space] <-> Gemfibrozil M2 (Benzyl Alcohol Metabolite) [periplasm]

615. M1 Glucuronide diffusion extracellular to periplasm
   M1 Glucuronide [extracellular space] <-> M1 Glucuronide [periplasm]

616. Glucuronate transport in via proton symport M1 Glucuronide, periplasmatic
   M1 Glucuronide [periplasm] + H+ [periplasm] -> M1 Glucuronide [cytosol] + H+ [cytosol]

617. beta-glucuronidase reaction product export Gemfibrozil M1 (4-Ring Hydroxylated Metabolite), periplasmatic
   Gemfibrozil M1 (4-Ring Hydroxylated Metabolite) [cytosol] -> Gemfibrozil M1 (4-Ring Hydroxylated Metabolite) [periplasm]

618. Gemfibrozil M1 (4-Ring Hydroxylated Metabolite) diffusion extracellular to periplasm
   Gemfibrozil M1 (4-Ring Hydroxylated Metabolite) [extracellular space] <-> Gemfibrozil M1 (4-Ring Hydroxylated Metabolite) [periplasm]

619. beta-glucuronidase reaction product export Gemfibrozil, periplasmatic
   Gemfibrozil [cytosol] -> Gemfibrozil [periplasm]

620. Gemfibrozil diffusion extracellular to periplasm
   Gemfibrozil [extracellular space] <-> Gemfibrozil [periplasm]

621. Guanosine diffusion extracellular to periplasm
   Guanosine [extracellular space] <-> Guanosine [periplasm]

622. Guanosine Transport in via Proton Symport Reversible, periplasmatic
   Guanosine [periplasm] + H+ [periplasm] <-> Guanosine [cytosol] + H+ [cytosol]

623. glucuronide-thiomethyl-acetaminophen conjugate diffusion extracellular to periplasm
   glucuronide-thiomethyl-acetaminophen conjugate [extracellular space] <-> glucuronide-thiomethyl-acetaminophen conjugate [periplasm]

624. Glucuronate transport in via proton symport glucuronide-thiomethyl-acetaminophen conjugate, periplasmatic
   glucuronide-thiomethyl-acetaminophen conjugate [periplasm] + H+ [periplasm] -> glucuronide-thiomethyl-acetaminophen conjugate [cytosol] + H+ [cytosol]

625. Water diffusion extracellular to periplasm
   H2O [extracellular space] <-> H2O [periplasm]

626. H2O Transport via Diffusion, periplasmatic
   H2O [periplasm] <-> H2O [cytosol]

627. hydrogen transport, periplasmatic
   Hydrogen [cytosol] <-> Hydrogen [periplasm]

628. Hydrogen diffusion extracellular to periplasm
   Hydrogen [extracellular space] <-> Hydrogen [periplasm]

629. Hexadecanoate (n-C16:0) diffusion extracellular to periplasm
   Hexadecanoate (n-C16:0) [extracellular space] <-> Hexadecanoate (n-C16:0) [periplasm]

630. Hexadecanoate transport via proton symport, periplasmatic
   H+ [periplasm] + Hexadecanoate (n-C16:0) [periplasm] -> H+ [cytosol] + Hexadecanoate (n-C16:0) [cytosol]

631. hexanesulfonate diffusion extracellular to periplasm
   hexanesulfonate [extracellular space] <-> hexanesulfonate [periplasm]

632. hexanesulfonate transport via ABC system, periplasmatic
   ATP [cytosol] + H2O [cytosol] + hexanesulfonate [periplasm] -> ADP [cytosol] + H+ [cytosol] + hexanesulfonate [cytosol] + phosphate [cytosol]

633. Mercury (Hg+2) ABC transporter, periplasmatic
   ATP [cytosol] + H2O [cytosol] + Hg2+ [cytosol] -> ADP [cytosol] + H+ [cytosol] + Hg2+ [periplasm] + phosphate [cytosol]

634. Hg2+ diffusion extracellular to periplasm
   Hg2+ [extracellular space] <-> Hg2+ [periplasm]

635. L-histidine diffusion extracellular to periplasm
   L-histidine [extracellular space] <-> L-histidine [periplasm]

636. Transport of L-Histidine by Y+ Transporter, periplasmatic
   L-histidine [cytosol] <-> L-histidine [periplasm]

637. L-histidine transport via ABC system, periplasmatic, EC 3.6.3.21
   ATP [cytosol] + H2O [cytosol] + L-histidine [periplasm] -> ADP [cytosol] + H+ [cytosol] + L-histidine [cytosol] + phosphate [cytosol]

638. L histidine transport in via proton symport, periplasmatic
   H+ [periplasm] + L-histidine [periplasm] -> H+ [cytosol] + L-histidine [cytosol]

639. Hesperetin 3,7-Diglucuronide diffusion extracellular to periplasm
   Hesperetin 3,7-Diglucuronide [extracellular space] <-> Hesperetin 3,7-Diglucuronide [periplasm]

640. Glucuronate transport in via proton symport Hesperetin 3 7-Diglucuronide, periplasmatic
   H+ [periplasm] + Hesperetin 3,7-Diglucuronide [periplasm] -> H+ [cytosol] + Hesperetin 3,7-Diglucuronide [cytosol]

641. Hesperetin 3-O-Glucuronide 7-Sulfate diffusion extracellular to periplasm
   Hesperetin 3-O-Glucuronide 7-Sulfate [extracellular space] <-> Hesperetin 3-O-Glucuronide 7-Sulfate [periplasm]

642. Glucuronate transport in via proton symport Hesperetin 3-O-Glucuronide 7-Sulfate, periplasmatic
   H+ [periplasm] + Hesperetin 3-O-Glucuronide 7-Sulfate [periplasm] -> H+ [cytosol] + Hesperetin 3-O-Glucuronide 7-Sulfate [cytosol]

643. Hesperetin 3-O-Glucuronide (Aglycone Of Hesperidin) diffusion extracellular to periplasm
   Hesperetin 3-O-Glucuronide (Aglycone Of Hesperidin) [extracellular space] <-> Hesperetin 3-O-Glucuronide (Aglycone Of Hesperidin) [periplasm]

644. Glucuronate transport in via proton symport Hesperetin 3-O-Glucuronide (Aglycone Of Hesperidin), periplasmatic
   H+ [periplasm] + Hesperetin 3-O-Glucuronide (Aglycone Of Hesperidin) [periplasm] -> H+ [cytosol] + Hesperetin 3-O-Glucuronide (Aglycone Of Hesperidin) [cytosol]

645. beta-glucuronidase reaction product export Hesperetin 3-O-Glucuronide (Aglycone Of Hesperidin), periplasmatic
   Hesperetin 3-O-Glucuronide (Aglycone Of Hesperidin) [cytosol] -> Hesperetin 3-O-Glucuronide (Aglycone Of Hesperidin) [periplasm]

646. beta-glucuronidase reaction product export Hesperetin 3-O-Sulfate, periplasmatic
   Hesperetin 3-O-Sulfate [cytosol] -> Hesperetin 3-O-Sulfate [periplasm]

647. Hesperetin 3-O-Sulfate diffusion extracellular to periplasm
   Hesperetin 3-O-Sulfate [extracellular space] <-> Hesperetin 3-O-Sulfate [periplasm]

648. Hesperetin 7-O-Glucuronide 3-Sulfate diffusion extracellular to periplasm
   Hesperetin 7-O-Glucuronide 3-Sulfate [extracellular space] <-> Hesperetin 7-O-Glucuronide 3-Sulfate [periplasm]

649. Glucuronate transport in via proton symport Hesperetin 7-O-Glucuronide 3-Sulfate, periplasmatic
   H+ [periplasm] + Hesperetin 7-O-Glucuronide 3-Sulfate [periplasm] -> H+ [cytosol] + Hesperetin 7-O-Glucuronide 3-Sulfate [cytosol]

650. Hesperetin 7-O-Glucuronide (Aglycone Of Hesperidin) diffusion extracellular to periplasm
   Hesperetin 7-O-Glucuronide (Aglycone Of Hesperidin) [extracellular space] <-> Hesperetin 7-O-Glucuronide (Aglycone Of Hesperidin) [periplasm]

651. Glucuronate transport in via proton symport Hesperetin 7-O-Glucuronide (Aglycone Of Hesperidin), periplasmatic
   H+ [periplasm] + Hesperetin 7-O-Glucuronide (Aglycone Of Hesperidin) [periplasm] -> H+ [cytosol] + Hesperetin 7-O-Glucuronide (Aglycone Of Hesperidin) [cytosol]

652. beta-glucuronidase reaction product export Hesperetin 7-O-Glucuronide (Aglycone Of Hesperidin), periplasmatic
   Hesperetin 7-O-Glucuronide (Aglycone Of Hesperidin) [cytosol] -> Hesperetin 7-O-Glucuronide (Aglycone Of Hesperidin) [periplasm]

653. beta-glucuronidase reaction product export Hesperetin 7-O-Sulfate, periplasmatic
   Hesperetin 7-O-Sulfate [cytosol] -> Hesperetin 7-O-Sulfate [periplasm]

654. Hesperetin 7-O-Sulfate diffusion extracellular to periplasm
   Hesperetin 7-O-Sulfate [extracellular space] <-> Hesperetin 7-O-Sulfate [periplasm]

655. beta-glucuronidase reaction product export Hesperetin, periplasmatic
   Hesperetin [cytosol] -> Hesperetin [periplasm]

656. Hesperetin diffusion extracellular to periplasm
   Hesperetin [extracellular space] <-> Hesperetin [periplasm]

657. Hypoxanthine diffusion extracellular to periplasm
   Hypoxanthine [extracellular space] <-> Hypoxanthine [periplasm]

658. Hypoxanthine transport irreversible, periplasmatic
   Hypoxanthine [periplasm] -> Hypoxanthine [cytosol]

659. proton diffusion extracellular to periplasm
   H+ [extracellular space] <-> H+ [periplasm]

660. ibuprofen acyl glucuronide diffusion extracellular to periplasm
   ibuprofen acyl glucuronide [extracellular space] <-> ibuprofen acyl glucuronide [periplasm]

661. Glucuronate transport in via proton symport ibuprofen acyl glucuronide, periplasmatic
   H+ [periplasm] + ibuprofen acyl glucuronide [periplasm] -> H+ [cytosol] + ibuprofen acyl glucuronide [cytosol]

662. beta-glucuronidase reaction product export ibuprofen-S, periplasmatic
   ibuprofen-S [cytosol] -> ibuprofen-S [periplasm]

663. ibuprofen-S diffusion extracellular to periplasm
   ibuprofen-S [extracellular space] <-> ibuprofen-S [periplasm]

664. L-Idonate diffusion extracellular to periplasm
   L-Idonate [extracellular space] <-> L-Idonate [periplasm]

665. L-idonate transport via proton symport, reversible, periplasmatic, EC 3.6.3
   H+ [periplasm] + L-Idonate [periplasm] <-> H+ [cytosol] + L-Idonate [cytosol]

666. L-isoleucine diffusion extracellular to periplasm
   L-isoleucine [extracellular space] <-> L-isoleucine [periplasm]

667. L-isoleucine transport via ABC system, periplasmatic
   ATP [cytosol] + H2O [cytosol] + L-isoleucine [periplasm] -> ADP [cytosol] + H+ [cytosol] + L-isoleucine [cytosol] + phosphate [cytosol]

668. L-isoleucine reversible transport via proton symport, periplasmatic
   H+ [periplasm] + L-isoleucine [periplasm] <-> H+ [cytosol] + L-isoleucine [cytosol]

669. Transport of L-Isoleucine  via Sodium Symport, periplasmatic
   L-isoleucine [periplasm] + Sodium [periplasm] -> L-isoleucine [cytosol] + Sodium [cytosol]

670. Indomethacin Glucuronide diffusion extracellular to periplasm
   Indomethacin Glucuronide [extracellular space] <-> Indomethacin Glucuronide [periplasm]

671. Glucuronate transport in via proton symport Indomethacin Glucuronide, periplasmatic
   H+ [periplasm] + Indomethacin Glucuronide [periplasm] -> H+ [cytosol] + Indomethacin Glucuronide [cytosol]

672. beta-glucuronidase reaction product export Indomethacin, periplasmatic
   Indomethacin [cytosol] -> Indomethacin [periplasm]

673. Indomethacin diffusion extracellular to periplasm
   Indomethacin [extracellular space] <-> Indomethacin [periplasm]

674. indole-3-acetate diffusion extracellular to periplasm
   indole-3-acetate [extracellular space] <-> indole-3-acetate [periplasm]

675. Indole-3-acetate transport in via proton symport reversible, periplasmatic
   H+ [periplasm] + indole-3-acetate [periplasm] <-> H+ [cytosol] + indole-3-acetate [cytosol]

676. Indole diffusion extracellular to periplasm
   Indole [extracellular space] <-> Indole [periplasm]

677. Indole transport via proton symport, reversible, periplasmatic
   H+ [periplasm] + Indole [periplasm] <-> H+ [cytosol] + Indole [cytosol]

678. Inosine diffusion extracellular to periplasm
   Inosine [extracellular space] <-> Inosine [periplasm]

679. Inosine Transport in via Proton Symport, Reversible, periplasmatic
   H+ [periplasm] + Inosine [periplasm] <-> H+ [cytosol] + Inosine [cytosol]

680. Indanyl Glucuronide M1 diffusion extracellular to periplasm
   Indanyl Glucuronide M1 [extracellular space] <-> Indanyl Glucuronide M1 [periplasm]

681. Glucuronate transport in via proton symport Indanyl Glucuronide M1, periplasmatic
   H+ [periplasm] + Indanyl Glucuronide M1 [periplasm] -> H+ [cytosol] + Indanyl Glucuronide M1 [cytosol]

682. beta-glucuronidase reaction product export Indinavir, periplasmatic
   Indinavir [cytosol] -> Indinavir [periplasm]

683. Indinavir diffusion extracellular to periplasm
   Indinavir [extracellular space] <-> Indinavir [periplasm]

684. Isethionic acid diffusion extracellular to periplasm
   Isethionic acid [extracellular space] <-> Isethionic acid [periplasm]

685. isethionate transport via ABC system, periplasmatic
   ATP [cytosol] + H2O [cytosol] + Isethionic acid [periplasm] -> ADP [cytosol] + H+ [cytosol] + Isethionic acid [cytosol] + phosphate [cytosol]

686. Isoniazid diffusion extracellular to periplasm
   Isoniazid [extracellular space] <-> Isoniazid [periplasm]

687. Isoniazid permease, periplasmatic
   Isoniazid [periplasm] <-> Isoniazid [cytosol]

688. Isosorbide 5-Mononitrate 2-Beta-D-Glucuronide diffusion extracellular to periplasm
   Isosorbide 5-Mononitrate 2-Beta-D-Glucuronide [extracellular space] <-> Isosorbide 5-Mononitrate 2-Beta-D-Glucuronide [periplasm]

689. Glucuronate transport in via proton symport Isosorbide 5-Mononitrate 2-Beta-D-Glucuronide, periplasmatic
   H+ [periplasm] + Isosorbide 5-Mononitrate 2-Beta-D-Glucuronide [periplasm] -> H+ [cytosol] + Isosorbide 5-Mononitrate 2-Beta-D-Glucuronide [cytosol]

690. beta-glucuronidase reaction product export Isosorbide 5-Mononitrate, periplasmatic
   Isosorbide 5-Mononitrate [cytosol] -> Isosorbide 5-Mononitrate [periplasm]

691. Isosorbide 5-Mononitrate  diffusion extracellular to periplasm
   Isosorbide 5-Mononitrate [extracellular space] <-> Isosorbide 5-Mononitrate [periplasm]

692. Ketoprofen Glucuronide diffusion extracellular to periplasm
   Ketoprofen Glucuronide [extracellular space] <-> Ketoprofen Glucuronide [periplasm]